One subsystem of Lactobacillus helveticus strain UC1156 (Tjmoutinho/Lactobacillus), a genome-scale metabolic model of Lactobacillus helveticus: 6 reactions and 9 genes.
The model file names no subsystems; reactions are grouped by the subsystem or pathway that their identifiers have in BiGG, VMH, KEGG or MetaCyc, so a group may be only a fragment of its pathway.

- Pyruvate + D-methylmalonyl-CoA <=> Oxaloacetate + Propionyl-CoA in the cytosol. (S)-2-Methyl-3-oxopropanoyl-CoA:pyruvate carboxyltransferase (EC 2.1.3.1), encoded by 1587__SBML_DOTVSBML_DOT__peg_._198.
- Pyruvate + Malonyl-CoA <=> Acetyl-CoA + Oxaloacetate in the cytosol. Malonyl-CoA:pyruvate carboxytransferase (EC 2.1.3.1), encoded by 1587__SBML_DOTVSBML_DOT__peg_._198.
- Phosphate + Propionyl-CoA <=> CoA + Propionyl phosphate in the cytosol. propanoyl-CoA:phosphate propanoyltransferase (EC 2.3.1.-, 2.3.1.222, 2.3.1.8), encoded by 1587__SBML_DOTVSBML_DOT__peg_._623.
- ATP + Propionate <=> ADP + Propionyl phosphate in the cytosol. ATP:propanoate phosphotransferase (EC 2.7.2.1, 2.7.2.15), encoded by 1587__SBML_DOTVSBML_DOT__peg_._2017 or 1587__SBML_DOTVSBML_DOT__peg_._2170 or 1587__SBML_DOTVSBML_DOT__peg_._2331.
- NADP + CoA + 3-Oxopropanoate <=> NADPH + H+ + Malonyl-CoA in the cytosol. 3-oxopropanoate:NADP+ oxidoreductase (CoA-malonylating) (EC 1.2.1.-, 1.2.1.18, 1.2.1.75), encoded by 1587__SBML_DOTVSBML_DOT__peg_._1830.
- NAD + 2-Hydroxybutyrate <=> NADH + H+ + 2-Oxobutyrate in the cytosol. 2-Hydroxybutyrate:NAD+ oxidoreductase (EC 1.1.1.27), encoded by 1587__SBML_DOTVSBML_DOT__peg_._1717 or 1587__SBML_DOTVSBML_DOT__peg_._227 or 1587__SBML_DOTVSBML_DOT__peg_._529.

Subsystem: Propanoate metabolism